GCF_009874055.1 (pascalaldo/bigg_models_data): Lipids
Organism: an organism or community that the file does not name
4 reactions and 4 genes.
The model file names no subsystems; reactions are grouped by the subsystem or pathway that their identifiers have in BiGG, VMH, KEGG or MetaCyc, so a group may be only a fragment of its pathway.

reaction | equation | compartment | EC | gene rule | PMID
ACACT5r_1: Acetyl CoA C acyltransferase  decanoyl CoA | Acetyl-CoA + Decanoyl CoA ⇌ 3-Oxododecanoyl-CoA + Coenzyme A | cytosol | 2.3.1.16 | - | -
ACOAD4_1: Acyl CoA dehydrogenase  decanoyl CoA | Decanoyl CoA + Nicotinamide adenine dinucleotide ⇌ Trans-Dec-2-enoyl-CoA + H+ + Nicotinamide adenine dinucleotide - reduced | cytosol | 1.3.99.3 | CLOINNGCF_009874055_03400 | -
ACOAD7: Acyl-CoA dehydrogenase (hexadecanoyl-CoA) | Nicotinamide adenine dinucleotide + Palmitoyl-CoA (n-C16:0CoA) ⇌ H+ + Trans-Hexadec-2-enoyl-CoA + Nicotinamide adenine dinucleotide - reduced | cytosol | - | CLOINNGCF_009874055_03400 | -
KAS2: B-ketoacyl synthetase (n-C14:0) | Acetyl-CoA + 17 H+ + 6 Malonyl CoA + 12 Nicotinamide adenine dinucleotide phosphate - reduced → 6 CO2 + 7 Coenzyme A + 5 H2O + 12 Nicotinamide adenine dinucleotide phosphate + Tetradecanoate (n-C14:0) | cytosol | 2.3.1.41 | CLOINNGCF_009874055_05645 and CLOINNGCF_009874055_05650 and CLOINNGCF_009874055_05655 | -

Genes: CLOINNGCF_009874055_03400, CLOINNGCF_009874055_05645, CLOINNGCF_009874055_05650, CLOINNGCF_009874055_05655